D-Alanine metabolism in Taylorella asinigenitalis (strain MCE3)
Subsystem of Path2Models BMID000000141127, a genome-scale metabolic model of Taylorella asinigenitalis (strain MCE3). It holds 3 reactions and 8 genes.
The model assigns no subsystems; reactions are grouped by the KEGG pathway of their KEGG reaction, so a group may be only a fragment of its pathway. Arrows are two-way because the pipeline did not curate directions.

1. D-alanine:D-alanine ligase (ADP-forming), EC 6.3.2.4
   H(+) + D-alanyl-D-alanine + ADP + phosphate <=> 2 D-alanine zwitterion + ATP  (intracellular)
   Genes: TASI_1280 or MetaCyc_GH5G_1275_MONOMER

2. D-Alanine:2-oxoglutarate aminotransferase, EC 2.6.1.21
   pyruvate + D-glutamate <=> D-alanine zwitterion + 2-oxoglutarate  (intracellular)
   Genes: TASI_0058 or MetaCyc_GH5G_58_MONOMER

3. alanine racemase, EC 5.1.1.1
   D-alanine zwitterion <=> L-alanine zwitterion  (intracellular)
   Genes: TASI_0723 or TASI_0967 or MetaCyc_GH5G_722_MONOMER or MetaCyc_GH5G_965_MONOMER